Nucleotide interconversion in Aerococcus viridans ATCC 11563
Subsystem of AGORA 1.03 Aerococcus viridans ATCC 11563, a genome-scale metabolic model of Aerococcus viridans ATCC 11563. It holds 73 reactions and 39 genes.

reaction | equation | compartment | EC | gene rule | PMID
2,3-Cyclic UMP 3-nucleotidohydrolase | 2,3-cyclic UMP(1-) + Water => 3-UMP(2-) + proton | cytosol | - | g.2789.peg.1211 | -
2,3-Cyclic CMP 3-nucleotidohydrolase | 2,3-Cyclic CMP + Water => 3-cmp + proton | cytosol | - | g.2789.peg.1211 | -
2,3-Cyclic AMP 3-nucleotidohydrolase | 2,3-Cyclic AMP + Water => 3-AMP(2-) + proton | cytosol | - | g.2789.peg.1211 | -
2,3-Cyclic GMP 3-nucleotidohydrolase | 2,3-Cyclic GMP + Water => 3-GMP + proton | cytosol | - | g.2789.peg.1211 | -
deoxycytidine kinase | ATP + Deoxycytidine <=> ADP + dCMP + proton | cytosol | - | - | -
Cytidylate Kinase (dCMP) | ATP + dCMP <=> ADP + dCDP | cytosol | 2.7.4.13, 2.7.4.14, 2.7.4.25 | g.2789.peg.756 | -
adenylate kinase (dCTP) | AMP + dCTP <=> ADP + dCDP | cytosol | - | 655812.3.peg.1264 | -
Nucleoside-Diphosphate Kinase (ATP:dCDP) | ATP + dCDP <=> ADP + dCTP | cytosol | 2.7.4.6 | g.2789.peg.980 | -
dCTP deaminase | dCTP + Water + proton => dUTP + Ammonium | cytosol | 3.5.4.13 | g.2789.peg.34 | -
adenylate kinase (dUTP) | AMP + dUTP <=> ADP + dUDP | cytosol | - | 655812.3.peg.1264 | -
Nucleoside-Diphosphate Kinase (ATP:dUDP) | ATP + dUDP <=> ADP + dUTP | cytosol | 2.7.4.6 | g.2789.peg.980 | -
ATP:dUMP Phosphotransferase | ATP + dUMP <=> ADP + dUDP | cytosol | - | g.2789.peg.1689 | -
adenine deaminase | Adenine + Water + proton => Hypoxanthine + Ammonium | cytosol | 3.5.4.2 | g.2789.peg.197 or g.2789.peg.262 | -
Adenylate Kinase | AMP + ATP <=> 2 ADP | cytosol | 2.7.4.3 | 655812.3.peg.1264 | -
Adentylate Kinase (GTP) | AMP + GTP <=> ADP + GDP | cytosol | 2.7.4.10, 2.7.4.4 | 655812.3.peg.1264 | -
Adenylate Cyclase | ATP => 3,5-cyclic AMP(1-) + Diphosphate | cytosol | 4.6.1.1 | g.2789.peg.671 or g.2789.peg.671 | -
ADPribose Diphosphatase | ADPribose + Water => AMP + 2 proton + alpha-D-Ribose 5-phosphate | cytosol | 3.6.1.13 | g.2789.peg.381 | -
3, 5-Bisphosphate Nucleotidase | Water + adenosine 3,5-bismonophosphate(4-) => AMP + hydrogenphosphate | cytosol | 3.1.3.7, 3.1.3.97 | unknown gene | -
ATPcytidine 5-Phosphotransferase | ATP + Cytidine => ADP + CMP + proton | cytosol | 2.7.1.213, 2.7.1.48 | g.2789.peg.1037 | -
cytidine kinase (GTP) | Cytidine + GTP => CMP + GDP + proton | cytosol | 2.7.1.213, 2.7.1.48 | g.2789.peg.1037 | -
Cytidylate Kinase (CMP) | ATP + CMP <=> ADP + CDP | cytosol | 2.7.4.14, 2.7.4.25 | g.2789.peg.756 | -
adenylate kinase (CTP) | AMP + CTP <=> ADP + CDP | cytosol | - | 655812.3.peg.1264 | -
Nucleoside-Diphosphate Kinase (ATP:CDP) | ATP + CDP <=> ADP + CTP | cytosol | 2.7.4.6 | g.2789.peg.980 | -
dCTP deaminase | CTP + Water + proton => Ammonium + UTP | cytosol | 3.5.4.13 | g.2789.peg.34 | -
CTP Synthase (NH3) | ATP + Ammonium + UTP => ADP + CTP + 2 proton + hydrogenphosphate | cytosol | 6.3.4.2 | g.2789.peg.1461 or g.2789.peg.905 | -
ribonucleoside-triphosphate reductase (CTP) | CTP + Reduced thioredoxin => dCTP + Water + Oxidized thioredoxin | cytosol | 1.17.4.2 | g.2789.peg.54 | -
UTPcytidine 5-phosphotransferase | Cytidine + UTP => CMP + proton + UDP | cytosol | - | g.2789.peg.1037 | -
Nucleoside-Diphosphate Kinase (ATP:UDP) | ATP + UDP <=> ADP + UTP | cytosol | 2.7.4.6 | 655812.3.peg.267 | -
ribonucleoside-triphosphate reductase (UTP) | Reduced thioredoxin + UTP => dUTP + Water + Oxidized thioredoxin | cytosol | 1.17.4.2 | g.2789.peg.54 | -
Uridine triphosphate:AMP phosphotransferase | AMP + UTP <=> ADP + UDP | cytosol | - | 655812.3.peg.1264 | -
Ribonucleoside-Diphosphate Reductase (CDP) | CDP + Reduced thioredoxin => dCDP + Water + Oxidized thioredoxin | cytosol | 1.17.4.1 | (g.2789.peg.102 or g.2789.peg.53 or g.2789.peg.727 or g.2789.peg.1567) and g.2789.peg.101 and (g.2789.peg.298 or g.2789.peg.1673) | -
Deoxyuridine Kinase (ATP:Deoxyuridine) | ATP + Deoxyuridine => ADP + dUMP + proton | cytosol | 2.7.1.145, 2.7.1.21 | g.2789.peg.676 | -
Thymidylate Synthase | dUMP + 5,10-Methylenetetrahydrofolate => 7,8-Dihydrofolate + dTMP | cytosol | 2.1.1.45 | g.2789.peg.1212 | -
DTMP Kinase | ATP + dTMP => ADP + dTDP | cytosol | 2.7.4.12, 2.7.4.13, 2.7.4.9 | g.2789.peg.1123 | -
adenylate kinase (dTTP) | AMP + dTTP <=> ADP + dTDP | cytosol | - | 655812.3.peg.1264 | -
Nucleoside-Diphosphate Kinase (ATP:dTDP) | ATP + dTDP <=> ADP + dTTP | cytosol | 2.7.4.6 | g.2789.peg.980 | -
Nucleoside triphosphate pyrophosphorylase (dttp) | dTTP + Water => dTMP + proton + Diphosphate | cytosol | 3.6.1.19, 3.6.1.9 | - | -
Inosine hydrolase | Water + Inosine => Hypoxanthine + D-ribose | cytosol | 3.2.2.1, 3.2.2.2, 3.2.2.8 | g.2789.peg.295 or g.2789.peg.1244 or g.2789.peg.974 | -
Nucleoside-Diphosphate Kinase (ATP:GDP) | ATP + GDP <=> ADP + GTP | cytosol | 2.7.4.6 | g.2789.peg.980 | -
5-Nucleotidase (AMP) | AMP + Water => Adenosine + hydrogenphosphate | cytosol | 3.1.3.5 | - | -
Adenosine Kinase | Adenosine + ATP => ADP + AMP + proton | cytosol | 2.7.1.20, 2.7.1.74 | g.2789.peg.1558 | -
Ribonucleoside-Diphosphate Reductase (ADP) | ADP + Reduced thioredoxin => dADP + Water + Oxidized thioredoxin | cytosol | 1.17.4.1 | (g.2789.peg.1673 or g.2789.peg.298) and g.2789.peg.101 and (g.2789.peg.102 or g.2789.peg.53 or g.2789.peg.727 or g.2789.peg.1567) | -
adenylate kinase (dATP) | AMP + dATP <=> ADP + dADP | cytosol | - | 655812.3.peg.1264 | -
guanylate kinase (GMPdATP) | dATP + GMP <=> dADP + GDP | cytosol | 2.7.4.8 | g.2789.peg.1689 | -
Nucleoside-Diphosphate Kinase (ATP:dADP) | ATP + dADP <=> ADP + dATP | cytosol | 2.7.4.6 | g.2789.peg.980 | -
ATP:AMP Phosphotransferase Ec:2.7.4.11 | ATP + dAMP(2-) <=> ADP + dADP | cytosol | - | g.2789.peg.505 | -
Ribonucleoside-Diphosphate Reductase (GDP) | GDP + Reduced thioredoxin => dGDP + Water + Oxidized thioredoxin | cytosol | 1.17.4.1 | (g.2789.peg.1567 or g.2789.peg.102 or g.2789.peg.727 or g.2789.peg.53) and (g.2789.peg.298 or g.2789.peg.1673) and g.2789.peg.101 | -
adenylate kinase (dGTP) | AMP + dGTP <=> ADP + dGDP | cytosol | - | 655812.3.peg.1264 | -
Deoxyguanylate Kinase (dGMP:ATP) | ATP + dGMP <=> ADP + dGDP | cytosol | 2.7.4.12, 2.7.4.13, 2.7.4.8 | g.2789.peg.1689 or g.2789.peg.1689 | -
Nucleoside-Diphosphate Kinase (ATP:dGDP) | ATP + dGDP <=> ADP + dGTP | cytosol | 2.7.4.6 | g.2789.peg.980 | -
Nucleoside triphosphate tripolyhydrolase | dGTP + Water => Deoxyguanosine + triphosphate(5-) | cytosol | 3.1.5.1 | g.2789.peg.1539 | -
ATP:Deoxyguanosine 5-Phosphotransferase | ATP + Deoxyguanosine => ADP + dGMP + proton | cytosol | - | ((g.2789.peg.710 or g.2789.peg.461) and (g.2789.peg.461 or g.2789.peg.710)) or (g.2789.peg.710 or g.2789.peg.461) | -
5-Nucleotidase (dGMP) | dGMP + Water => Deoxyguanosine + hydrogenphosphate | cytosol | 3.1.3.5, 3.1.3.89 | - | -
adenylate kinase (Inorganic triphosphate) | AMP + triphosphate(5-) <=> ADP + Diphosphate | cytosol | 2.7.4.3 | g.2789.peg.505 | -
Ribonucleoside-Diphosphate Reductase (UDP) | Reduced thioredoxin + UDP => dUDP + Water + Oxidized thioredoxin | cytosol | 1.17.4.1 | (g.2789.peg.1567 or g.2789.peg.102 or g.2789.peg.53 or g.2789.peg.727) and (g.2789.peg.1673 or g.2789.peg.298) and g.2789.peg.101 | -
ribonucleoside-triphosphate reductase (ATP) | ATP + Reduced thioredoxin => dATP + Water + Oxidized thioredoxin | cytosol | 1.17.4.2 | g.2789.peg.54 | -
ribonucleoside-triphosphate reductase (GTP) | GTP + Reduced thioredoxin => dGTP + Water + Oxidized thioredoxin | cytosol | 1.17.4.2 | g.2789.peg.54 | -
Thymidine Kinase (ATP:Thymidine) | ATP + Thymidine => ADP + dTMP + proton | cytosol | 2.7.1.145, 2.7.1.21 | g.2789.peg.676 | -
UMP Kinase | ATP + UMP <=> ADP + UDP | cytosol | 2.7.4.14, 2.7.4.22, 2.7.4.4 | 655812.3.peg.123 | -
Adenylosuccinate Synthase | L-aspartate(1-) + GTP + IMP => N6-(1,2-Dicarboxyethyl)-AMP + GDP + 2 proton + hydrogenphosphate | cytosol | 6.3.4.4 | 655812.3.peg.1098 | -
ITPcytidine 5-phosphotransferase | Cytidine + ITP(3-) => CMP + proton + IDP(3-) | cytosol | - | g.2789.peg.756 | -
Nucleoside-Diphosphate Kinase (ATP:IDP) | ATP + IDP(3-) <=> ADP + ITP(3-) | cytosol | 2.7.4.6 | g.2789.peg.980 | -
Deoxyadenosine Kinase | ATP + 2-deoxyadenosine => ADP + dAMP(2-) + proton | cytosol | 2.7.1.145, 2.7.1.74, 2.7.1.76 | (g.2789.peg.710 or g.2789.peg.461) and (g.2789.peg.710 or g.2789.peg.461) | -
5-Nucleotidase (dAMP) | dAMP(2-) + Water => 2-deoxyadenosine + hydrogenphosphate | cytosol | 3.1.3.5, 3.1.3.89 | - | -
Guanylate Kinase (GMP:ATP) | ATP + GMP <=> ADP + GDP | cytosol | 2.7.4.8 | g.2789.peg.1689 or g.2789.peg.1689 | -
GMP Reductase | GMP + 2 proton + Nicotinamide adenine dinucleotide phosphate - reduced => IMP + Nicotinamide adenine dinucleotide phosphate + Ammonium | cytosol | 1.7.1.7 | g.2789.peg.928 | -
IMP Dehydrogenase | Water + IMP + Nicotinamide adenine dinucleotide => proton + Nicotinamide adenine dinucleotide - reduced + Xanthosine 5-phosphate | cytosol | 1.1.1.205 | 655812.3.peg.1133 | -
GMP Synthase | ATP + L-glutamine + Water + Xanthosine 5-phosphate => AMP + L-glutamate(1-) + GMP + 2 proton + Diphosphate | cytosol | 6.3.5.2 | 655812.3.peg.191 | -
5-Nucleotidase (GMP) | GMP + Water => Guanosine + hydrogenphosphate | cytosol | 3.1.3.5 | - | -
Guanosine ribohydrolase | Guanosine + Water => Guanine + D-ribose | cytosol | 3.2.2.1, 3.2.2.8 | g.2789.peg.295 or g.2789.peg.1244 or g.2789.peg.974 | -
Guanosine Aminohydrolase | Guanosine + Water + proton <=> Ammonium + xanthosine | cytosol | 3.5.4.15 | g.2789.peg.1140 | -
Xanthosine hydrolase | Water + xanthosine => D-ribose + Xanthine | cytosol | 3.2.2.1 | g.2789.peg.1244 or g.2789.peg.295 or g.2789.peg.974 | -
5-Nucleotidase (XMP) | Water + Xanthosine 5-phosphate => hydrogenphosphate + xanthosine | cytosol | 3.1.3.5 | - | -